# Metabolic pathways - Thauera humireducens SgZ-1 (part 1 of 8)
KEGG pathway thu01100
Organism: Thauera humireducens SgZ-1 (Prokaryotes > Bacteria > Betaproteobacteria > Thauera)
Projected from a reference pathway through KEGG orthologs, so not all of it need apply to this organism.
Class: Pathway map

Fatty acid biosynthesis, elongation (module M00083, complete in this genome):
(1) Acetyl-[acyl-carrier protein] + Malonyl-[acyl-carrier protein] <=> Acetoacetyl-[acp]. Acetyl-[acyl-carrier protein] + Malonyl-[acyl-carrier protein] <=> Acetoacetyl-[acp] + CO2 + Acyl-carrier protein (R04355, EC 2.3.1.179). Catalysed by 3-oxoacyl-[acyl-carrier-protein] synthase II: AC731_006785.
(2) Acetoacetyl-[acp] <=> (3R)-3-Hydroxybutanoyl-[acyl-carrier protein]. (3R)-3-Hydroxybutanoyl-[acyl-carrier protein] + NADP+ <=> Acetoacetyl-[acp] + NADPH + H+ (R04533, EC 1.1.1.100). Catalysed by 3-oxoacyl-[acyl-carrier protein] reductase: fabG (AC731_006795), AC731_008460, AC731_016990.
(3) (3R)-3-Hydroxybutanoyl-[acyl-carrier protein] <=> But-2-enoyl-[acyl-carrier protein]. (3R)-3-Hydroxybutanoyl-[acyl-carrier protein] <=> But-2-enoyl-[acyl-carrier protein] + H2O (R04428, EC 4.2.1.59). Catalysed by 3-hydroxyacyl-[acyl-carrier-protein] dehydratase: AC731_005050.
(4) But-2-enoyl-[acyl-carrier protein] <=> Butyryl-[acp]. Butyryl-[acp] + NAD+ <=> But-2-enoyl-[acyl-carrier protein] + NADH + H+ (R04429, EC 1.3.1.9). Catalysed by enoyl-[acyl-carrier protein] reductase I: AC731_004050, AC731_007450. Alternatively: Butyryl-[acp] + NADP+ <=> But-2-enoyl-[acyl-carrier protein] + NADPH + H+ (R04430, EC 1.3.1.10). Catalysed by enoyl-[acyl-carrier protein] reductase I: AC731_004050, AC731_007450.
(5) Butyryl-[acp] + Malonyl-[acyl-carrier protein] <=> 3-Oxohexanoyl-[acp]. Butyryl-[acp] + Malonyl-[acyl-carrier protein] <=> 3-Oxohexanoyl-[acp] + CO2 + Acyl-carrier protein (R04952, EC 2.3.1.179). Catalysed by 3-oxoacyl-[acyl-carrier-protein] synthase II: AC731_006785.
(6) 3-Oxohexanoyl-[acp] <=> (3R)-3-Hydroxyhexanoyl-[acyl-carrier protein]. (3R)-3-Hydroxyhexanoyl-[acyl-carrier protein] + NADP+ <=> 3-Oxohexanoyl-[acp] + NADPH + H+ (R04953, EC 1.1.1.100). Catalysed by 3-oxoacyl-[acyl-carrier protein] reductase: fabG, AC731_008460, AC731_016990.
(7) (3R)-3-Hydroxyhexanoyl-[acyl-carrier protein] <=> trans-Hex-2-enoyl-[acp]. (3R)-3-Hydroxyhexanoyl-[acyl-carrier protein] <=> trans-Hex-2-enoyl-[acp] + H2O (R04954, EC 4.2.1.59). Catalysed by 3-hydroxyacyl-[acyl-carrier-protein] dehydratase: AC731_005050.
(8) trans-Hex-2-enoyl-[acp] <=> Hexanoyl-[acp]. Hexanoyl-[acp] + NAD+ <=> trans-Hex-2-enoyl-[acp] + NADH + H+ (R04955, EC 1.3.1.9). Catalysed by enoyl-[acyl-carrier protein] reductase I: AC731_004050, AC731_007450. Alternatively: Hexanoyl-[acp] + NADP+ <=> trans-Hex-2-enoyl-[acp] + NADPH + H+ (R04956, EC 1.3.1.10). Catalysed by enoyl-[acyl-carrier protein] reductase I: AC731_004050, AC731_007450.
(9) Hexanoyl-[acp] + Malonyl-[acyl-carrier protein] <=> 3-Oxooctanoyl-[acp]. Hexanoyl-[acp] + Malonyl-[acyl-carrier protein] <=> 3-Oxooctanoyl-[acp] + CO2 + Acyl-carrier protein (R04957, EC 2.3.1.179). Catalysed by 3-oxoacyl-[acyl-carrier-protein] synthase II: AC731_006785.
(10) 3-Oxooctanoyl-[acp] <=> (3R)-3-Hydroxyoctanoyl-[acyl-carrier protein]. (3R)-3-Hydroxyoctanoyl-[acyl-carrier protein] + NADP+ <=> 3-Oxooctanoyl-[acp] + NADPH + H+ (R04536, EC 1.1.1.100). Catalysed by 3-oxoacyl-[acyl-carrier protein] reductase: fabG, AC731_008460, AC731_016990.
(11) (3R)-3-Hydroxyoctanoyl-[acyl-carrier protein] <=> trans-Oct-2-enoyl-[acp]. (3R)-3-Hydroxyoctanoyl-[acyl-carrier protein] <=> trans-Oct-2-enoyl-[acp] + H2O (R04537, EC 4.2.1.59). Catalysed by 3-hydroxyacyl-[acyl-carrier-protein] dehydratase: AC731_005050.
(12) trans-Oct-2-enoyl-[acp] <=> Octanoyl-[acp]. Octanoyl-[acp] + NAD+ <=> trans-Oct-2-enoyl-[acp] + NADH + H+ (R04958, EC 1.3.1.9). Catalysed by enoyl-[acyl-carrier protein] reductase I: AC731_004050, AC731_007450. Alternatively: Octanoyl-[acp] + NADP+ <=> trans-Oct-2-enoyl-[acp] + NADPH + H+ (R04959, EC 1.3.1.10). Catalysed by enoyl-[acyl-carrier protein] reductase I: AC731_004050, AC731_007450.
(13) Octanoyl-[acp] + Malonyl-[acyl-carrier protein] <=> 3-Oxodecanoyl-[acp]. Octanoyl-[acp] + Malonyl-[acyl-carrier protein] <=> 3-Oxodecanoyl-[acp] + CO2 + Acyl-carrier protein (R04960, EC 2.3.1.179). Catalysed by 3-oxoacyl-[acyl-carrier-protein] synthase II: AC731_006785.
(14) 3-Oxodecanoyl-[acp] <=> (3R)-3-Hydroxydecanoyl-[acyl-carrier protein]. (3R)-3-Hydroxydecanoyl-[acyl-carrier protein] + NADP+ <=> 3-Oxodecanoyl-[acp] + NADPH (R04534, EC 1.1.1.100). Catalysed by 3-oxoacyl-[acyl-carrier protein] reductase: fabG, AC731_008460, AC731_016990.
(15) (3R)-3-Hydroxydecanoyl-[acyl-carrier protein] <=> trans-Dec-2-enoyl-[acp]. (3R)-3-Hydroxydecanoyl-[acyl-carrier protein] <=> trans-Dec-2-enoyl-[acp] + H2O (R04535, EC 4.2.1.59). Catalysed by 3-hydroxyacyl-[acyl-carrier-protein] dehydratase: AC731_005050.
(16) trans-Dec-2-enoyl-[acp] <=> Decanoyl-[acp]. Decanoyl-[acp] + NAD+ <=> trans-Dec-2-enoyl-[acp] + NADH + H+ (R04961, EC 1.3.1.9). Catalysed by enoyl-[acyl-carrier protein] reductase I: AC731_004050, AC731_007450. Alternatively: Decanoyl-[acp] + NADP+ <=> trans-Dec-2-enoyl-[acp] + NADPH + H+ (R04962, EC 1.3.1.10). Catalysed by enoyl-[acyl-carrier protein] reductase I: AC731_004050, AC731_007450.
(17) Decanoyl-[acp] + Malonyl-[acyl-carrier protein] <=> 3-Oxododecanoyl-[acp]. Decanoyl-[acp] + Malonyl-[acyl-carrier protein] <=> 3-Oxododecanoyl-[acp] + CO2 + Acyl-carrier protein (R04963, EC 2.3.1.179). Catalysed by 3-oxoacyl-[acyl-carrier-protein] synthase II: AC731_006785.
(18) 3-Oxododecanoyl-[acp] <=> (3R)-3-Hydroxydodecanoyl-[acyl-carrier protein]. (3R)-3-Hydroxydodecanoyl-[acyl-carrier protein] + NADP+ <=> 3-Oxododecanoyl-[acp] + NADPH + H+ (R04964, EC 1.1.1.100). Catalysed by 3-oxoacyl-[acyl-carrier protein] reductase: fabG, AC731_008460, AC731_016990.
(19) (3R)-3-Hydroxydodecanoyl-[acyl-carrier protein] <=> trans-Dodec-2-enoyl-[acp]. (3R)-3-Hydroxydodecanoyl-[acyl-carrier protein] <=> trans-Dodec-2-enoyl-[acp] + H2O (R04965, EC 4.2.1.59). Catalysed by 3-hydroxyacyl-[acyl-carrier-protein] dehydratase: AC731_005050.
(20) trans-Dodec-2-enoyl-[acp] <=> Dodecanoyl-[acyl-carrier protein]. Dodecanoyl-[acyl-carrier protein] + NAD+ <=> trans-Dodec-2-enoyl-[acp] + NADH + H+ (R04724, EC 1.3.1.9). Catalysed by enoyl-[acyl-carrier protein] reductase I: AC731_004050, AC731_007450. Alternatively: Dodecanoyl-[acyl-carrier protein] + NADP+ <=> trans-Dodec-2-enoyl-[acp] + NADPH + H+ (R04725, EC 1.3.1.10). Catalysed by enoyl-[acyl-carrier protein] reductase I: AC731_004050, AC731_007450.
(21) Dodecanoyl-[acyl-carrier protein] + Malonyl-[acyl-carrier protein] <=> 3-Oxotetradecanoyl-[acp]. Dodecanoyl-[acyl-carrier protein] + Malonyl-[acyl-carrier protein] <=> 3-Oxotetradecanoyl-[acp] + CO2 + Acyl-carrier protein (R04726, EC 2.3.1.179). Catalysed by 3-oxoacyl-[acyl-carrier-protein] synthase II: AC731_006785.
(22) 3-Oxotetradecanoyl-[acp] <=> (3R)-3-Hydroxytetradecanoyl-[acyl-carrier protein]. (3R)-3-Hydroxytetradecanoyl-[acyl-carrier protein] + NADP+ <=> 3-Oxotetradecanoyl-[acp] + NADPH + H+ (R04566, EC 1.1.1.100). Catalysed by 3-oxoacyl-[acyl-carrier protein] reductase: fabG, AC731_008460, AC731_016990.
(23) (3R)-3-Hydroxytetradecanoyl-[acyl-carrier protein] <=> trans-Tetradec-2-enoyl-[acp]. (3R)-3-Hydroxytetradecanoyl-[acyl-carrier protein] <=> trans-Tetradec-2-enoyl-[acp] + H2O (R04568, EC 4.2.1.59). Catalysed by 3-hydroxyacyl-[acyl-carrier-protein] dehydratase: AC731_005050.
(24) trans-Tetradec-2-enoyl-[acp] <=> Tetradecanoyl-[acp]. Tetradecanoyl-[acp] + NAD+ <=> trans-Tetradec-2-enoyl-[acp] + NADH + H+ (R04966, EC 1.3.1.9). Catalysed by enoyl-[acyl-carrier protein] reductase I: AC731_004050, AC731_007450. Alternatively: Tetradecanoyl-[acp] + NADP+ <=> trans-Tetradec-2-enoyl-[acp] + NADPH + H+ (R04967, EC 1.3.1.10). Catalysed by enoyl-[acyl-carrier protein] reductase I: AC731_004050, AC731_007450.
(25) Tetradecanoyl-[acp] + Malonyl-[acyl-carrier protein] <=> 3-Oxohexadecanoyl-[acp]. Tetradecanoyl-[acp] + Malonyl-[acyl-carrier protein] <=> 3-Oxohexadecanoyl-[acp] + CO2 + Acyl-carrier protein (R04968, EC 2.3.1.179). Catalysed by 3-oxoacyl-[acyl-carrier-protein] synthase II: AC731_006785.
(26) 3-Oxohexadecanoyl-[acp] <=> (3R)-3-Hydroxypalmitoyl-[acyl-carrier protein]. (3R)-3-Hydroxypalmitoyl-[acyl-carrier protein] + NADP+ <=> 3-Oxohexadecanoyl-[acp] + NADPH + H+ (R04543, EC 1.1.1.100). Catalysed by 3-oxoacyl-[acyl-carrier protein] reductase: fabG, AC731_008460, AC731_016990.
(27) (3R)-3-Hydroxypalmitoyl-[acyl-carrier protein] <=> trans-Hexadec-2-enoyl-[acp]. (3R)-3-Hydroxypalmitoyl-[acyl-carrier protein] <=> trans-Hexadec-2-enoyl-[acp] + H2O (R04544, EC 4.2.1.59). Catalysed by 3-hydroxyacyl-[acyl-carrier-protein] dehydratase: AC731_005050.
(28) trans-Hexadec-2-enoyl-[acp] <=> Hexadecanoyl-[acp]. Hexadecanoyl-[acp] + NAD+ <=> trans-Hexadec-2-enoyl-[acp] + NADH + H+ (R04969, EC 1.3.1.9). Catalysed by enoyl-[acyl-carrier protein] reductase I: AC731_004050, AC731_007450. Alternatively: Hexadecanoyl-[acp] + NADP+ <=> trans-Hexadec-2-enoyl-[acp] + NADPH + H+ (R04970, EC 1.3.1.10). Catalysed by enoyl-[acyl-carrier protein] reductase I: AC731_004050, AC731_007450.

beta-Oxidation (module M00087, complete in this genome):
(1) Palmitoyl-CoA <=> trans-Hexadec-2-enoyl-CoA. Palmitoyl-CoA + FAD <=> trans-Hexadec-2-enoyl-CoA + FADH2 (R01279, EC 1.3.8.7, 1.3.99.-). Catalysed by acyl-CoA dehydrogenase: AC731_017840; acyl-CoA dehydrogenase: AC731_017395.
(2) trans-Hexadec-2-enoyl-CoA <=> (S)-3-Hydroxyhexadecanoyl-CoA. (S)-3-Hydroxyhexadecanoyl-CoA <=> trans-Hexadec-2-enoyl-CoA + H2O (R04738, EC 4.2.1.17). Catalysed by enoyl-CoA hydratase: AC731_008815, AC731_017945; 3-hydroxyacyl-CoA dehydrogenase / enoyl-CoA hydratase / 3-hydroxybutyryl-CoA epimerase: AC731_008120, AC731_017405.
(3) (S)-3-Hydroxyhexadecanoyl-CoA <=> 3-Oxopalmitoyl-CoA. (S)-3-Hydroxyhexadecanoyl-CoA + NAD+ <=> 3-Oxopalmitoyl-CoA + NADH + H+ (R04737, EC 1.1.1.35). Catalysed by 3-hydroxyacyl-CoA dehydrogenase / enoyl-CoA hydratase / 3-hydroxybutyryl-CoA epimerase: AC731_008120, AC731_017405; 3-hydroxyacyl-CoA dehydrogenase: AC731_017420.
(4) 3-Oxopalmitoyl-CoA <=> Tetradecanoyl-CoA + Acetyl-CoA. Tetradecanoyl-CoA + Acetyl-CoA <=> CoA + 3-Oxopalmitoyl-CoA (R03991, EC 2.3.1.16). Catalysed by acetyl-CoA acyltransferase: AC731_008310, AC731_008475, AC731_017425, AC731_017845.
(5) Tetradecanoyl-CoA <=> trans-Tetradec-2-enoyl-CoA. Tetradecanoyl-CoA + FAD <=> trans-Tetradec-2-enoyl-CoA + FADH2 (R03990, EC 1.3.8.7, 1.3.99.-). Catalysed by acyl-CoA dehydrogenase: AC731_017840; acyl-CoA dehydrogenase: AC731_017395.
(6) trans-Tetradec-2-enoyl-CoA <=> (S)-3-Hydroxytetradecanoyl-CoA. (S)-3-Hydroxytetradecanoyl-CoA <=> trans-Tetradec-2-enoyl-CoA + H2O (R04740, EC 4.2.1.17). Catalysed by enoyl-CoA hydratase: AC731_008815, AC731_017945; 3-hydroxyacyl-CoA dehydrogenase / enoyl-CoA hydratase / 3-hydroxybutyryl-CoA epimerase: AC731_008120, AC731_017405.
(7) (S)-3-Hydroxytetradecanoyl-CoA <=> 3-Oxotetradecanoyl-CoA. (S)-3-Hydroxytetradecanoyl-CoA + NAD+ <=> 3-Oxotetradecanoyl-CoA + NADH (R04739, EC 1.1.1.35). Catalysed by 3-hydroxyacyl-CoA dehydrogenase / enoyl-CoA hydratase / 3-hydroxybutyryl-CoA epimerase: AC731_008120, AC731_017405; 3-hydroxyacyl-CoA dehydrogenase: AC731_017420.
(8) 3-Oxotetradecanoyl-CoA <=> Lauroyl-CoA + Acetyl-CoA. Lauroyl-CoA + Acetyl-CoA <=> CoA + 3-Oxotetradecanoyl-CoA (R03858, EC 2.3.1.16). Catalysed by acetyl-CoA acyltransferase: AC731_008310, AC731_008475, AC731_017425, AC731_017845.
(9) Lauroyl-CoA <=> 2-trans-Dodecenoyl-CoA. Lauroyl-CoA + FAD <=> 2-trans-Dodecenoyl-CoA + FADH2 (R03857, EC 1.3.8.7, 1.3.99.-). Catalysed by acyl-CoA dehydrogenase: AC731_017840; acyl-CoA dehydrogenase: AC731_017395.
(10) 2-trans-Dodecenoyl-CoA <=> (S)-3-Hydroxydodecanoyl-CoA. (S)-3-Hydroxydodecanoyl-CoA <=> 2-trans-Dodecenoyl-CoA + H2O (R04170, EC 4.2.1.17). Catalysed by enoyl-CoA hydratase: AC731_008815, AC731_017945; 3-hydroxyacyl-CoA dehydrogenase / enoyl-CoA hydratase / 3-hydroxybutyryl-CoA epimerase: AC731_008120, AC731_017405.
(11) (S)-3-Hydroxydodecanoyl-CoA <=> 3-Oxododecanoyl-CoA. (S)-3-Hydroxydodecanoyl-CoA + NAD+ <=> 3-Oxododecanoyl-CoA + NADH + H+ (R04741, EC 1.1.1.35). Catalysed by 3-hydroxyacyl-CoA dehydrogenase / enoyl-CoA hydratase / 3-hydroxybutyryl-CoA epimerase: AC731_008120, AC731_017405; 3-hydroxyacyl-CoA dehydrogenase: AC731_017420.
(12) 3-Oxododecanoyl-CoA <=> Decanoyl-CoA + Acetyl-CoA. Decanoyl-CoA + Acetyl-CoA <=> CoA + 3-Oxododecanoyl-CoA (R04742, EC 2.3.1.16). Catalysed by acetyl-CoA acyltransferase: AC731_008310, AC731_008475, AC731_017425, AC731_017845.
(13) Decanoyl-CoA <=> trans-Dec-2-enoyl-CoA. Decanoyl-CoA + FAD <=> trans-Dec-2-enoyl-CoA + FADH2 (R04754, EC 1.3.8.7, 1.3.99.-). Catalysed by acyl-CoA dehydrogenase: AC731_017840; acyl-CoA dehydrogenase: AC731_017395.
(14) trans-Dec-2-enoyl-CoA <=> (S)-Hydroxydecanoyl-CoA. (S)-Hydroxydecanoyl-CoA <=> trans-Dec-2-enoyl-CoA + H2O (R04744, EC 4.2.1.17). Catalysed by enoyl-CoA hydratase: AC731_008815, AC731_017945; 3-hydroxyacyl-CoA dehydrogenase / enoyl-CoA hydratase / 3-hydroxybutyryl-CoA epimerase: AC731_008120, AC731_017405.
(15) (S)-Hydroxydecanoyl-CoA <=> 3-Oxodecanoyl-CoA. (S)-Hydroxydecanoyl-CoA + NAD+ <=> 3-Oxodecanoyl-CoA + NADH + H+ (R04743, EC 1.1.1.35). Catalysed by 3-hydroxyacyl-CoA dehydrogenase: AC731_017420.
(16) 3-Oxodecanoyl-CoA <=> Octanoyl-CoA + Acetyl-CoA. Octanoyl-CoA + Acetyl-CoA <=> CoA + 3-Oxodecanoyl-CoA (R03778, EC 2.3.1.16). Catalysed by acetyl-CoA acyltransferase: AC731_008310, AC731_008475, AC731_017425, AC731_017845.
(17) Octanoyl-CoA <=> trans-Oct-2-enoyl-CoA. Octanoyl-CoA + FAD <=> trans-Oct-2-enoyl-CoA + FADH2 (R03777, EC 1.3.8.7, 1.3.99.-). Catalysed by acyl-CoA dehydrogenase: AC731_017840; acyl-CoA dehydrogenase: AC731_017395.
(18) trans-Oct-2-enoyl-CoA <=> (S)-3-Hydroxyoctanoyl-CoA. (S)-3-Hydroxyoctanoyl-CoA <=> trans-Oct-2-enoyl-CoA + H2O (R04746, EC 4.2.1.17). Catalysed by enoyl-CoA hydratase: AC731_008815, AC731_017945; 3-hydroxyacyl-CoA dehydrogenase / enoyl-CoA hydratase / 3-hydroxybutyryl-CoA epimerase: AC731_008120, AC731_017405.
(19) (S)-3-Hydroxyoctanoyl-CoA <=> 3-Oxooctanoyl-CoA. (S)-3-Hydroxyoctanoyl-CoA + NAD+ <=> 3-Oxooctanoyl-CoA + NADH + H+ (R04745, EC 1.1.1.35). Catalysed by 3-hydroxyacyl-CoA dehydrogenase / enoyl-CoA hydratase / 3-hydroxybutyryl-CoA epimerase: AC731_008120, AC731_017405; 3-hydroxyacyl-CoA dehydrogenase: AC731_017420.
(20) 3-Oxooctanoyl-CoA <=> Hexanoyl-CoA + Acetyl-CoA. Hexanoyl-CoA + Acetyl-CoA <=> CoA + 3-Oxooctanoyl-CoA (R04747, EC 2.3.1.16). Catalysed by acetyl-CoA acyltransferase: AC731_008310, AC731_008475, AC731_017425, AC731_017845.
(21) Hexanoyl-CoA <=> trans-Hex-2-enoyl-CoA. Hexanoyl-CoA + FAD <=> trans-Hex-2-enoyl-CoA + FADH2 (R04751, EC 1.3.8.1, 1.3.8.7, 1.3.99.-). Catalysed by butyryl-CoA dehydrogenase: AC731_016770; acyl-CoA dehydrogenase: AC731_017840; acyl-CoA dehydrogenase: AC731_017395.
(22) trans-Hex-2-enoyl-CoA <=> (S)-Hydroxyhexanoyl-CoA. (S)-Hydroxyhexanoyl-CoA <=> trans-Hex-2-enoyl-CoA + H2O (R04749, EC 4.2.1.17). Catalysed by enoyl-CoA hydratase: AC731_008815, AC731_017945; 3-hydroxyacyl-CoA dehydrogenase / enoyl-CoA hydratase / 3-hydroxybutyryl-CoA epimerase: AC731_008120, AC731_017405.
(23) (S)-Hydroxyhexanoyl-CoA <=> 3-Oxohexanoyl-CoA. (S)-Hydroxyhexanoyl-CoA + NAD+ <=> 3-Oxohexanoyl-CoA + NADH + H+ (R04748, EC 1.1.1.35). Catalysed by 3-hydroxyacyl-CoA dehydrogenase / enoyl-CoA hydratase / 3-hydroxybutyryl-CoA epimerase: AC731_008120, AC731_017405; 3-hydroxyacyl-CoA dehydrogenase: AC731_017420.
(24) 3-Oxohexanoyl-CoA <=> Butanoyl-CoA + Acetyl-CoA. Acetyl-CoA + Butanoyl-CoA <=> CoA + 3-Oxohexanoyl-CoA (R01177, EC 2.3.1.16, 2.3.1.9). Catalysed by acetyl-CoA C-acetyltransferase: AC731_003960, AC731_008115, AC731_008310, AC731_008475, AC731_016765, AC731_017400; acetyl-CoA acyltransferase: AC731_008310, AC731_008475, AC731_017425, AC731_017845.
(25) Butanoyl-CoA <=> Crotonoyl-CoA. Butanoyl-CoA + FAD <=> FADH2 + Crotonoyl-CoA (R01175, EC 1.3.8.1, 1.3.8.7, 1.3.99.-). Catalysed by butyryl-CoA dehydrogenase: AC731_016770; acyl-CoA dehydrogenase: AC731_017840; acyl-CoA dehydrogenase: AC731_017395.
(26) Crotonoyl-CoA <=> (S)-3-Hydroxybutanoyl-CoA. (S)-3-Hydroxybutanoyl-CoA <=> Crotonoyl-CoA + H2O (R03026, EC 4.2.1.17). Catalysed by enoyl-CoA hydratase: AC731_008815, AC731_017945; 3-hydroxyacyl-CoA dehydrogenase / enoyl-CoA hydratase / 3-hydroxybutyryl-CoA epimerase: AC731_008120, AC731_017405.
(27) (S)-3-Hydroxybutanoyl-CoA <=> Acetoacetyl-CoA. (S)-3-Hydroxybutanoyl-CoA + NAD+ <=> Acetoacetyl-CoA + NADH + H+ (R01975, EC 1.1.1.35). Catalysed by 3-hydroxyacyl-CoA dehydrogenase / enoyl-CoA hydratase / 3-hydroxybutyryl-CoA epimerase: AC731_008120, AC731_017405; 3-hydroxyacyl-CoA dehydrogenase: AC731_017420.
(28) Acetoacetyl-CoA <=> Acetyl-CoA. 2 Acetyl-CoA <=> CoA + Acetoacetyl-CoA (R00238, EC 2.3.1.16, 2.3.1.9). Catalysed by acetyl-CoA C-acetyltransferase: AC731_003960, AC731_008115, AC731_008310, AC731_008475, AC731_016765, AC731_017400; acetyl-CoA acyltransferase: AC731_008310, AC731_008475, AC731_017425, AC731_017845.

Catechol meta-cleavage, catechol => acetyl-CoA / 4-methylcatechol => propanoyl-CoA (module M00569, complete in this genome):
(1) Catechol <=> 2-Hydroxymuconate semialdehyde. Catechol + Oxygen <=> 2-Hydroxymuconate semialdehyde (R00816, EC 1.13.11.2). Catalysed by catechol 2,3-dioxygenase: AC731_001790.
(2) 2-Hydroxymuconate semialdehyde <=> 2-Hydroxymuconate. 2-Hydroxymuconate semialdehyde + NAD+ + H2O <=> 2-Hydroxymuconate + NADH + H+ (R02762, EC 1.2.1.85). Catalysed by aminomuconate-semialdehyde/2-hydroxymuconate-6-semialdehyde dehydrogenase: AC731_001805.
(3) 2-Hydroxymuconate <=> gamma-Oxalocrotonate (R03966, EC 5.3.2.6). Catalysed by 4-oxalocrotonate tautomerase: AC731_001830, AC731_008375.
(4) gamma-Oxalocrotonate <=> 2-Hydroxy-2,4-pentadienoate. gamma-Oxalocrotonate <=> 2-Hydroxy-2,4-pentadienoate + CO2 (R02602, EC 4.1.1.77). Catalysed by 2-oxo-3-hexenedioate decarboxylase: AC731_001825.
(5) 2-Hydroxy-2,4-pentadienoate <=> 4-Hydroxy-2-oxopentanoate. 2-Hydroxy-2,4-pentadienoate + H2O <=> 4-Hydroxy-2-oxopentanoate (R02601, EC 4.2.1.80). Catalysed by 2-oxopent-4-enoate/cis-2-oxohex-4-enoate hydratase: AC731_001810, AC731_008895.
(6) 4-Hydroxy-2-oxopentanoate <=> Pyruvate + Acetaldehyde. Acetaldehyde + Pyruvate <=> 4-Hydroxy-2-oxopentanoate (R00750, EC 4.1.3.39). Catalysed by 4-hydroxy-2-oxovalerate/4-hydroxy-2-oxohexanoate aldolase: AC731_001820, AC731_008905.
(7) Acetaldehyde <=> Acetyl-CoA. Acetaldehyde + CoA + NAD+ <=> Acetyl-CoA + NADH + H+ (R00228, EC 1.2.1.10). Catalysed by acetaldehyde/propanal dehydrogenase: AC731_001815, AC731_008900.
(8) New starting compound: 4-Methylcatechol <=> 2-Hydroxy-5-methyl-cis,cis-muconic semialdehyde. 4-Methylcatechol + Oxygen <=> 2-Hydroxy-5-methyl-cis,cis-muconic semialdehyde (R05295, EC 1.13.11.2). Catalysed by catechol 2,3-dioxygenase: AC731_001790.
(9) 2-Hydroxy-5-methyl-cis,cis-muconic semialdehyde <=> 2-Hydroxy-5-methyl-cis,cis-muconate. 2-Hydroxy-5-methyl-cis,cis-muconic semialdehyde + NAD+ + H2O <=> 2-Hydroxy-5-methyl-cis,cis-muconate + NADH + H+ (R05353, EC 1.2.1.85). Catalysed by aminomuconate-semialdehyde/2-hydroxymuconate-6-semialdehyde dehydrogenase: AC731_001805.
(10) 2-Hydroxy-5-methyl-cis,cis-muconate <=> 2-Oxo-5-methyl-cis-muconate (R05389, EC 5.3.2.6). Catalysed by 4-oxalocrotonate tautomerase: AC731_001830, AC731_008375.
(11) 2-Oxo-5-methyl-cis-muconate <=> 2-Hydroxy-cis-hex-2,4-dienoate. 2-Oxo-5-methyl-cis-muconate <=> 2-Hydroxy-cis-hex-2,4-dienoate + CO2 (R05374, EC 4.1.1.77). Catalysed by 2-oxo-3-hexenedioate decarboxylase: AC731_001825.
(12) 2-Hydroxy-cis-hex-2,4-dienoate <=> 4-Hydroxy-2-oxohexanoic acid. 2-Hydroxy-cis-hex-2,4-dienoate + H2O <=> 4-Hydroxy-2-oxohexanoic acid (R05864, EC 4.2.1.132). Catalysed by 2-oxopent-4-enoate/cis-2-oxohex-4-enoate hydratase: AC731_001810, AC731_008895.
(13) 4-Hydroxy-2-oxohexanoic acid <=> Pyruvate + Propanal. Propanal + Pyruvate <=> 4-Hydroxy-2-oxohexanoic acid (R05298, EC 4.1.3.43). Catalysed by 4-hydroxy-2-oxovalerate/4-hydroxy-2-oxohexanoate aldolase: AC731_001820, AC731_008905.
(14) Propanal <=> Propanoyl-CoA. Propanal + NAD+ + CoA <=> Propanoyl-CoA + NADH + H+ (R09097, EC 1.2.1.87). Catalysed by acetaldehyde/propanal dehydrogenase: AC731_001815, AC731_008900.

Reductive pentose phosphate cycle (Calvin cycle) (module M00165, complete in this genome):
(1) CO2 + D-Ribulose 1,5-bisphosphate <=> 3-Phospho-D-glycerate. D-Ribulose 1,5-bisphosphate + CO2 + H2O <=> 2 3-Phospho-D-glycerate (R00024, EC 4.1.1.39). Catalysed by ribulose-bisphosphate carboxylase large chain: rbcL (AC731_010050); ribulose-bisphosphate carboxylase small chain: AC731_010055.
(2) 3-Phospho-D-glycerate <=> 3-Phospho-D-glyceroyl phosphate. ATP + 3-Phospho-D-glycerate <=> ADP + 3-Phospho-D-glyceroyl phosphate (R01512, EC 2.7.2.3). Catalysed by phosphoglycerate kinase: AC731_010010, AC731_010080.
(3) 3-Phospho-D-glyceroyl phosphate <=> D-Glyceraldehyde 3-phosphate. D-Glyceraldehyde 3-phosphate + Orthophosphate + NAD+ <=> 3-Phospho-D-glyceroyl phosphate + NADH + H+ (R01061, EC 1.2.1.12). Catalysed by glyceraldehyde 3-phosphate dehydrogenase (phosphorylating): gapA (AC731_010005).
(4) D-Glyceraldehyde 3-phosphate <=> Glycerone phosphate (R01015, EC 5.3.1.1). Catalysed by triosephosphate isomerase (TIM): AC731_002080.
(5) D-Glyceraldehyde 3-phosphate + Glycerone phosphate <=> D-Fructose 1,6-bisphosphate. D-Fructose 1,6-bisphosphate <=> Glycerone phosphate + D-Glyceraldehyde 3-phosphate (R01068, EC 4.1.2.13). Catalysed by fructose-bisphosphate aldolase, class II: AC731_010030, AC731_010085.
(6) D-Fructose 1,6-bisphosphate <=> D-Fructose 6-phosphate. D-Fructose 1,6-bisphosphate + H2O <=> D-Fructose 6-phosphate + Orthophosphate (R00762, EC 3.1.3.11). Catalysed by fructose-1,6-bisphosphatase I / sedoheptulose-1,7-bisphosphatase: AC731_010065; fructose-1,6-bisphosphatase I: AC731_019000.
(7) D-Fructose 6-phosphate + D-Glyceraldehyde 3-phosphate <=> D-Erythrose 4-phosphate + D-Xylulose 5-phosphate (R01067, EC 2.2.1.1). Catalysed by transketolase: AC731_010000, AC731_010075.
(8) D-Erythrose 4-phosphate + Glycerone phosphate <=> Sedoheptulose 1,7-bisphosphate. Sedoheptulose 1,7-bisphosphate <=> Glycerone phosphate + D-Erythrose 4-phosphate (R01829, EC 4.1.2.13). Catalysed by fructose-bisphosphate aldolase, class II: AC731_010030, AC731_010085.
(9) From the product of step 7: D-Erythrose 4-phosphate + D-Fructose 6-phosphate <=> Sedoheptulose 7-phosphate + D-Glyceraldehyde 3-phosphate. Sedoheptulose 7-phosphate + D-Glyceraldehyde 3-phosphate <=> D-Erythrose 4-phosphate + D-Fructose 6-phosphate (R08575, EC 2.2.1.2). Catalysed by transaldolase: AC731_007700.
(10) From the product of step 8: Sedoheptulose 1,7-bisphosphate <=> Sedoheptulose 7-phosphate. Sedoheptulose 1,7-bisphosphate + H2O <=> Sedoheptulose 7-phosphate + Orthophosphate (R01845, EC 3.1.3.11, 3.1.3.37). Catalysed by fructose-1,6-bisphosphatase I / sedoheptulose-1,7-bisphosphatase: AC731_010065.
(11) Sedoheptulose 7-phosphate + D-Glyceraldehyde 3-phosphate <=> D-Ribose 5-phosphate + D-Xylulose 5-phosphate (R01641, EC 2.2.1.1). Catalysed by transketolase: AC731_010000, AC731_010075.
(12) D-Ribose 5-phosphate <=> D-Ribulose 5-phosphate (R01056, EC 5.3.1.6). Catalysed by ribose 5-phosphate isomerase A: AC731_009955.
(13) From the product of step 11: D-Xylulose 5-phosphate <=> D-Ribulose 5-phosphate. D-Ribulose 5-phosphate <=> D-Xylulose 5-phosphate (R01529, EC 5.1.3.1). Catalysed by ribulose-phosphate 3-epimerase: AC731_018175.
(14) D-Ribulose 5-phosphate <=> D-Ribulose 1,5-bisphosphate. ATP + D-Ribulose 5-phosphate <=> ADP + D-Ribulose 1,5-bisphosphate (R01523, EC 2.7.1.19). Catalysed by phosphoribulokinase: AC731_009995, AC731_010070.

Citrate cycle (TCA cycle, Krebs cycle) (module M00009, complete in this genome):
(1) Acetyl-CoA + Oxaloacetate <=> Citrate. Citrate + CoA <=> Acetyl-CoA + H2O + Oxaloacetate (R00351, EC 2.3.3.1). Catalysed by citrate synthase: gltA (AC731_003320).
(2) Citrate <=> Isocitrate. Citrate <=> cis-Aconitate + H2O (R01325, EC 4.2.1.3). Catalysed by aconitate hydratase 2 / 2-methylisocitrate dehydratase: AC731_003225. Then: Isocitrate <=> cis-Aconitate + H2O (R01900, EC 4.2.1.3). Catalysed by aconitate hydratase 2 / 2-methylisocitrate dehydratase: AC731_003225. Alternatively: Citrate <=> Isocitrate (R01324, EC 4.2.1.3). Catalysed by aconitate hydratase 2 / 2-methylisocitrate dehydratase: AC731_003225.
(3) Isocitrate <=> 2-Oxoglutarate. Isocitrate + NADP+ <=> Oxalosuccinate + NADPH + H+ (R01899, EC 1.1.1.42). Catalysed by isocitrate dehydrogenase: AC731_014600. Then: Oxalosuccinate <=> 2-Oxoglutarate + CO2 (R00268, EC 1.1.1.42). Catalysed by isocitrate dehydrogenase: AC731_014600. Alternatively: Isocitrate + NADP+ <=> 2-Oxoglutarate + CO2 + NADPH + H+ (R00267, EC 1.1.1.42). Catalysed by isocitrate dehydrogenase: AC731_014600.
(4) 2-Oxoglutarate + Enzyme N6-(lipoyl)lysine => [Dihydrolipoyllysine-residue succinyltransferase] S-succinyldihydrolipoyllysine. 2-Oxoglutarate + Thiamin diphosphate <=> 3-Carboxy-1-hydroxypropyl-ThPP + CO2 (R00621, EC 1.2.4.2). Catalysed by 2-oxoglutarate dehydrogenase E1 component: sucA (AC731_003325). Then: 3-Carboxy-1-hydroxypropyl-ThPP + Enzyme N6-(lipoyl)lysine <=> [Dihydrolipoyllysine-residue succinyltransferase] S-succinyldihydrolipoyllysine + Thiamin diphosphate (R03316, EC 1.2.4.2). Catalysed by 2-oxoglutarate dehydrogenase E1 component: sucA. Alternatively: 2-Oxoglutarate + Enzyme N6-(lipoyl)lysine <=> [Dihydrolipoyllysine-residue succinyltransferase] S-succinyldihydrolipoyllysine + CO2 (R01700, EC 1.2.4.2). Catalysed by 2-oxoglutarate dehydrogenase E1 component: sucA.
(5) [Dihydrolipoyllysine-residue succinyltransferase] S-succinyldihydrolipoyllysine => Succinyl-CoA + Enzyme N6-(dihydrolipoyl)lysine. Succinyl-CoA + Enzyme N6-(dihydrolipoyl)lysine <=> CoA + [Dihydrolipoyllysine-residue succinyltransferase] S-succinyldihydrolipoyllysine (R02570, EC 2.3.1.61). Catalysed by 2-oxoglutarate dehydrogenase E2 component (dihydrolipoamide succinyltransferase): AC731_003330.
(6) Enzyme N6-(dihydrolipoyl)lysine <=> Enzyme N6-(lipoyl)lysine. Enzyme N6-(dihydrolipoyl)lysine + NAD+ <=> Enzyme N6-(lipoyl)lysine + NADH + H+ (R07618, EC 1.8.1.4). Catalysed by dihydrolipoyl dehydrogenase: AC731_001360, AC731_003335.
(7) Succinyl-CoA <=> Succinate. ATP + Succinate + CoA <=> ADP + Orthophosphate + Succinyl-CoA (R00405, EC 6.2.1.5). Catalysed by succinyl-CoA synthetase alpha subunit: AC731_018155; succinyl-CoA synthetase beta subunit: sucC (AC731_018150). Alternatively: Succinyl-CoA + Acetate <=> Acetyl-CoA + Succinate (R10343, EC 2.8.3.18). Catalysed by succinyl-CoA:acetate CoA-transferase: AC731_009700.
(8) Succinate <=> Fumarate. Quinone + Succinate <=> Hydroquinone + Fumarate (R02164, EC 1.3.5.1). Catalysed by succinate dehydrogenase flavoprotein subunit: AC731_003305; succinate dehydrogenase iron-sulfur subunit: sdhB (AC731_003310); succinate dehydrogenase cytochrome b subunit: AC731_003295; succinate dehydrogenase membrane anchor subunit: AC731_003300.
(9) Fumarate <=> (S)-Malate. (S)-Malate <=> Fumarate + H2O (R01082, EC 4.2.1.2). Catalysed by fumarate hydratase, class I: AC731_003985.
(10) (S)-Malate <=> Oxaloacetate. (S)-Malate + NAD+ <=> Oxaloacetate + NADH + H+ (R00342, EC 1.1.1.37). Catalysed by malate dehydrogenase: AC731_003285.

De novo purine biosynthesis, PRPP + glutamine => IMP (module M00048, complete in this genome):
(1) 5-Phospho-alpha-D-ribose 1-diphosphate + L-Glutamine <=> 5-Phosphoribosylamine. 5-Phosphoribosylamine + Diphosphate + L-Glutamate <=> L-Glutamine + 5-Phospho-alpha-D-ribose 1-diphosphate + H2O (R01072, EC 2.4.2.14). Catalysed by amidophosphoribosyltransferase: AC731_000780.
(2) 5-Phosphoribosylamine <=> 5'-Phosphoribosylglycinamide. ATP + 5-Phosphoribosylamine + Glycine <=> ADP + Orthophosphate + 5'-Phosphoribosylglycinamide (R04144, EC 6.3.4.13). Catalysed by phosphoribosylamine---glycine ligase: AC731_010210.
(3) 5'-Phosphoribosylglycinamide <=> 5'-Phosphoribosyl-N-formylglycinamide. 10-Formyltetrahydrofolate + 5'-Phosphoribosylglycinamide <=> Tetrahydrofolate + 5'-Phosphoribosyl-N-formylglycinamide (R04325, EC 2.1.2.2). Catalysed by phosphoribosylglycinamide formyltransferase 1: AC731_009120. Alternatively: Formate + ATP + 5'-Phosphoribosylglycinamide <=> ADP + Orthophosphate + 5'-Phosphoribosyl-N-formylglycinamide (R06974, EC 6.3.1.21). Catalysed by phosphoribosylglycinamide formyltransferase 2: AC731_007250.
(4) 5'-Phosphoribosyl-N-formylglycinamide <=> 2-(Formamido)-N1-(5'-phosphoribosyl)acetamidine. ATP + 5'-Phosphoribosyl-N-formylglycinamide + L-Glutamine + H2O <=> ADP + Orthophosphate + 2-(Formamido)-N1-(5'-phosphoribosyl)acetamidine + L-Glutamate (R04463, EC 6.3.5.3). Catalysed by phosphoribosylformylglycinamidine synthase: AC731_007570.
(5) 2-(Formamido)-N1-(5'-phosphoribosyl)acetamidine <=> Aminoimidazole ribotide. ATP + 2-(Formamido)-N1-(5'-phosphoribosyl)acetamidine <=> ADP + Orthophosphate + Aminoimidazole ribotide (R04208, EC 6.3.3.1). Catalysed by phosphoribosylformylglycinamidine cyclo-ligase: AC731_009210.
(6) Aminoimidazole ribotide <=> 5-Carboxyamino-1-(5-phospho-D-ribosyl)imidazole. ATP + Aminoimidazole ribotide + HCO3- <=> ADP + Orthophosphate + 5-Carboxyamino-1-(5-phospho-D-ribosyl)imidazole (R07404, EC 6.3.4.18). Catalysed by 5-(carboxyamino)imidazole ribonucleotide synthase: AC731_001405.
(7) 5-Carboxyamino-1-(5-phospho-D-ribosyl)imidazole <=> 1-(5-Phospho-D-ribosyl)-5-amino-4-imidazolecarboxylate (R07405, EC 5.4.99.18). Catalysed by 5-(carboxyamino)imidazole ribonucleotide mutase: AC731_001400.
(8) 1-(5-Phospho-D-ribosyl)-5-amino-4-imidazolecarboxylate <=> 1-(5'-Phosphoribosyl)-5-amino-4-(N-succinocarboxamide)-imidazole. ATP + 1-(5-Phospho-D-ribosyl)-5-amino-4-imidazolecarboxylate + L-Aspartate <=> ADP + Orthophosphate + 1-(5'-Phosphoribosyl)-5-amino-4-(N-succinocarboxamide)-imidazole (R04591, EC 6.3.2.6). Catalysed by phosphoribosylaminoimidazole-succinocarboxamide synthase: AC731_010110.
(9) 1-(5'-Phosphoribosyl)-5-amino-4-(N-succinocarboxamide)-imidazole <=> 1-(5'-Phosphoribosyl)-5-amino-4-imidazolecarboxamide. 1-(5'-Phosphoribosyl)-5-amino-4-(N-succinocarboxamide)-imidazole <=> Fumarate + 1-(5'-Phosphoribosyl)-5-amino-4-imidazolecarboxamide (R04559, EC 4.3.2.2). Catalysed by adenylosuccinate lyase: AC731_018630.
